Dorea longicatena DSM 13814 (cgj-tang/MAMBO_MCMC_run): Glutamate metabolism
Organism: Dorea longicatena DSM 13814
4 reactions and 9 genes.
The model file names no subsystems; reactions are grouped by the subsystem or pathway that their identifiers have in BiGG, VMH, KEGG or MetaCyc, so a group may be only a fragment of its pathway.

reaction | equation | compartment | EC | gene rule | PMID
GLNS: glutamine synthetase | ATP + L-glutamate(1-) + Ammonium → ADP + L-glutamine + H+ + phosphate | cytosol | 6.3.1.2 | 411462.6.peg.1990 or 411462.6.peg.2227 | -
GLUOX: L-Glutamate:NADP+ oxidoreductase (transaminating) | 2 L-glutamate(1-) + NADP+ ⇌ 2-Oxoglutarate + L-glutamine + H+ + NADPH | cytosol | 1.4.1.13 | 0000000.0.peg.11 and 0000000.0.peg.12 and 0000000.0.peg.529 | -
GLUDy: glutamate dehydrogenase (NADP) | L-glutamate(1-) + H2O + NADP+ ⇌ 2-Oxoglutarate + H+ + NADPH + Ammonium | cytosol | 1.4.1.4 | 411462.6.peg.1788 | -
GLUSy: glutamate synthase (NADPH) | 2-Oxoglutarate + L-glutamine + H+ + NADPH → 2 L-glutamate(1-) + NADP+ | cytosol | 1.4.1.13 | 411462.6.peg.12 and (411462.6.peg.11 or 411462.6.peg.529) | -